One subsystem of 2702.455 (emmamglass/bacterialvaginosis_interactions), a genome-scale metabolic model of Gardnerella vaginalis: 4 reactions and 4 genes.
The model file names no subsystems; reactions are grouped by the subsystem or pathway that their identifiers have in BiGG, VMH, KEGG or MetaCyc, so a group may be only a fragment of its pathway.
The model names genes by KEGG entries, such as hde:HDEF_2129. These are probably homologs, not this organism's own genes.

1. Glyoxalase Ii, EC 3.1.2.6
   (R)-S-Lactoylglutathione + H2O <=> GSH + D-Lactate + H+  (cytosol)
   Genes: hde:HDEF_2129

2. NTP:pyruvate O2-phosphotransferase, EC 2.7.1.40
   NTP + Pyruvate <=> NDP + Phosphoenolpyruvate + H+  (cytosol)
   Genes: gva:HMPREF0424_0607

3. Phosphoenolpyruvate Carboxylase, EC 4.1.1.31
   H2O + CO2 + Phosphoenolpyruvate <=> Phosphate + Oxaloacetate + H+  (cytosol)
   Genes: gva:HMPREF0424_0018

4. Pyruvate Formate Lyase, EC 2.3.1.54
   CoA + Pyruvate <=> Acetyl-CoA + Formate  (cytosol)
   Genes: gvg:HMPREF0421_20633

Subsystem: Pyruvate metabolism